One subsystem of Halopseudomonas (zimmermann-kogadeeva-group/Practical_Metabolic_modelling), a genome-scale metabolic model of an organism or community that the file does not name: 19 reactions and 24 genes.
The model file names no subsystems; reactions are grouped by the subsystem or pathway that their identifiers have in BiGG, VMH, KEGG or MetaCyc, so a group may be only a fragment of its pathway.

1. Amidase, EC 3.5.1.11, 3.5.1.4
   H2O + 2 Phenylacetamide -> Ammonium + Phenylacetic acid  (cytosol)
   Genes: FOUD01000014_1_120 or FOUD01000030_1_10

2. Chorismate synthase, EC 4.2.3.5
   5-O-(1-Carboxyvinyl)-3-phosphoshikimate -> Chorismate + Phosphate  (cytosol)
   Genes: FOUD01000015_1_13

3. Anthranilate synthase, EC 4.1.3.27
   Chorismate + L-Glutamine -> Anthranilate + L-Glutamate + H+ + Pyruvate  (cytosol)
   Genes: FOUD01000009_1_57 and FOUD01000009_1_58

4. Anthranilate phosphoribosyltransferase, EC 2.4.2.18
   Anthranilate + 5-Phospho-alpha-D-ribose 1-diphosphate -> Diphosphate + N-(5-Phospho-D-ribosyl)anthranilate  (cytosol)
   Genes: FOUD01000009_1_59

5. Phosphoribosylanthranilate isomerase (irreversible), EC 5.3.1.24
   N-(5-Phospho-D-ribosyl)anthranilate -> 1-(2-Carboxyphenylamino)-1-deoxy-D-ribulose 5-phosphate  (cytosol)

6. Indole-3-glycerol-phosphate synthase, EC 4.1.1.48
   1-(2-Carboxyphenylamino)-1-deoxy-D-ribulose 5-phosphate + H+ -> C'-(3-Indolyl)-glycerol 3-phosphate + CO2 + H2O  (cytosol)
   Genes: FOUD01000009_1_60

7. Tryptophan synthase (indoleglycerol phosphate), EC 4.2.1.20
   C'-(3-Indolyl)-glycerol 3-phosphate + L-Serine -> Glyceraldehyde 3-phosphate + H2O + L-Tryptophan  (cytosol)
   Genes: FOUD01000015_1_30 or FOUD01000015_1_31 or FOUD01000029_1_18

8. Tryptophan synthase (indoleglycerol phosphate), EC 4.1.2.8, 4.2.1.20
   C'-(3-Indolyl)-glycerol 3-phosphate -> Glyceraldehyde 3-phosphate + Indole  (cytosol)
   Genes: FOUD01000015_1_31 or (FOUD01000003_1_100 and FOUD01000003_1_99)

9. Tryptophan synthase (indole), EC 4.2.1.122, 4.2.1.20
   Indole + L-Serine -> H2O + L-Tryptophan  (cytosol)
   Genes: FOUD01000015_1_30 or FOUD01000029_1_18 or (FOUD01000003_1_100 and FOUD01000003_1_99)

10. Phenylalanine transaminase, EC 2.6.1.1, 2.6.1.5, 2.6.1.57, 2.6.1.9
   2-Oxoglutarate + L-Phenylalanine <-> L-Glutamate + Phenylpyruvate  (cytosol)
   Genes: FOUD01000002_1_2 or FOUD01000006_1_164 or FOUD01000007_1_44 or FOUD01000017_1_94

11. Tyrosine transaminase, EC 2.6.1.1, 2.6.1.5, 2.6.1.57, 2.6.1.9
   2-Oxoglutarate + L-Tyrosine <-> 3-(4-Hydroxyphenyl)pyruvate + L-Glutamate  (cytosol)
   Genes: FOUD01000002_1_2 or FOUD01000006_1_164 or FOUD01000007_1_44 or FOUD01000017_1_94

12. Chorismate mutase, EC 5.4.99.5
   Chorismate -> Prephenate  (cytosol)
   Genes: FOUD01000017_1_93

13. Prephenate dehydrogenase, EC 1.3.1.12
   Nicotinamide adenine dinucleotide + Prephenate -> 3-(4-Hydroxyphenyl)pyruvate + CO2 + Nicotinamide adenine dinucleotide - reduced  (cytosol)
   Genes: FOUD01000017_1_95

14. Prephenate dehydratase, EC 4.2.1.51, 4.2.1.91
   H+ + Prephenate -> CO2 + H2O + Phenylpyruvate  (cytosol)
   Genes: FOUD01000017_1_93

15. 3-deoxy-D-arabino-heptulosonate 7-phosphate synthetase, EC 2.5.1.54
   D-Erythrose 4-phosphate + H2O + Phosphoenolpyruvate -> 2-Dehydro-3-deoxy-D-arabino-heptonate 7-phosphate + Phosphate  (cytosol)
   Genes: FOUD01000010_1_106 or FOUD01000016_1_97

16. 3-dehydroquinate synthase, EC 4.2.3.4
   2-Dehydro-3-deoxy-D-arabino-heptonate 7-phosphate -> 3-Dehydroquinate + Phosphate  (cytosol)
   Genes: FOUD01000027_1_11

17. 3-dehydroquinate dehydratase, irreversible, EC 4.2.1.10
   3-Dehydroquinate -> 3-Dehydroshikimate + H2O  (cytosol)
   Genes: FOUD01000012_1_68

18. Shikimate dehydrogenase, EC 1.1.1.25, 1.1.1.282
   3-Dehydroshikimate + H+ + Nicotinamide adenine dinucleotide phosphate - reduced <-> Nicotinamide adenine dinucleotide phosphate + Shikimate  (cytosol)
   Genes: FOUD01000003_1_98

19. Shikimate kinase, EC 2.7.1.71
   ATP + Shikimate -> ADP + H+ + Shikimate 5-phosphate  (cytosol)
   Genes: FOUD01000027_1_12

Subsystem: Tyrosine, Tryptophan, and Phenylalanine Metabolism